pcSecKmarx (edkerk/pcSecYeastSpecies): Transport (part 60 of 103)
Organism: an organism or community that the file does not name
21455 reactions and 269 genes.
The model file names no subsystems; reactions are grouped by the subsystem or pathway that their identifiers have in BiGG, VMH, KEGG or MetaCyc, so a group may be only a fragment of its pathway.

reaction | equation | compartment | EC | gene rule | PMID
KLMA 50177 M8 GNG G4 mature GLER COPI formation Arf1p Gea1p Gea2p Rer1p Erd2p Cop1p Sec26p Sec27p Sec21p Ret2p Sec28p Ret3p | 2 H2O [cytoplasm] + 2 GTP [cytoplasm] + KLMA 50177 M8 GNG G4 mature[Golgi] [Golgi] → 2 H+ [cytoplasm] + 2 phosphate [cytoplasm] + 2 GDP [cytoplasm] + KLMA 50177 M8 GNG G4 mature COPI G1 [cytoplasm] | several | - | - | -
KLMA 50177 M8 GNG G4 mature GLER COPI uncoating and fission Rer1p Ret2p Cop1p Sec27p Sec21p Bet1p | KLMA 50177 M8 GNG G4 mature COPI G1 [cytoplasm] → KLMA_50177_mature [endoplasmic reticulum] | several | - | - | -
KLMA_50177_M8_GNG_G4_mature_GLER3_final demand | KLMA_50177_mature [endoplasmic reticulum] → KLMA_50177_folding [endoplasmic reticulum membrane] | several | - | - | -
r_0377_1_complex_formation | KLMA_50177_folding [endoplasmic reticulum membrane] → r 0377 1 complex [cytoplasm] | several | - | - | -
r_0379_1_complex_formation | KLMA_50177_folding [endoplasmic reticulum membrane] → r 0379 1 complex [cytoplasm] | several | - | - | -
r_0380_1_complex_formation | KLMA_50177_folding [endoplasmic reticulum membrane] → r 0380 1 complex [cytoplasm] | several | - | - | -
r_1200_1_complex_formation | KLMA_50177_folding [endoplasmic reticulum membrane] → r 1200 1 complex [cytoplasm] | several | - | - | -
KLMA_50192 Signal peptidase | H2O [cytoplasm] + KLMA 50192 translocate 3 [cytoplasm] → KLMA_50192 [endoplasmic reticulum] + KLMA_50192_sp [endoplasmic reticulum] | several | - | - | -
KLMA_50192_export sp to cytosol | KLMA_50192_sp [endoplasmic reticulum] → KLMA 50192 sp [cytoplasm] | several | - | - | -
KLMA_50192_Survaliancecplx formation of misfoled protein_Yos9p_Hrd1p_Hrd3p | 8 Ubiquitin for Transfer [cytoplasm] + KLMA_50192_misf_G5 [endoplasmic reticulum] → 8 Ubiquitin [cytoplasm] + KLMA 50192 misf G6 [cytoplasm] | several | - | - | -
KLMA 50192 mature LDSV Arf1p Sec3p Sec5p Sec6p Sec8p Sec10p Sec15p Exo70p Exo84p Sec4p Chc1p Clc1p | H2O [cytoplasm] + GTP [cytoplasm] + KLMA 50192 mature[Golgi] [Golgi] → H+ [cytoplasm] + phosphate [cytoplasm] + GDP [cytoplasm] + KLMA_50192_folding [cell envelope] | several | - | - | -
r_0867_complex_formation | KLMA_50192_folding [cell envelope] → r 0867 complex [cytoplasm] | several | - | - | -
KLMA_50195_Post_translation_PSTA_sec_BIP_NEFS_complex | 6 ATP [cytoplasm] + 6 H2O [cytoplasm] + KLMA 50195 translocate 3 [cytoplasm] → 6 H+ [cytoplasm] + 6 ADP [cytoplasm] + 6 phosphate [cytoplasm] + KLMA_50195 [endoplasmic reticulum] | several | - | - | -
KLMA_50195_Survaliancecplx formation of misfoled protein_Yos9p_Hrd1p_Hrd3p | 8 Ubiquitin for Transfer [cytoplasm] + KLMA_50195_misf_G5 [endoplasmic reticulum] → 8 Ubiquitin [cytoplasm] + KLMA 50195 misf G6 [cytoplasm] | several | - | - | -
KLMA 50195 mature LDSV Arf1p Sec3p Sec5p Sec6p Sec8p Sec10p Sec15p Exo70p Exo84p Sec4p Chc1p Clc1p | H2O [cytoplasm] + GTP [cytoplasm] + KLMA 50195 mature[Golgi] [Golgi] → H+ [cytoplasm] + phosphate [cytoplasm] + GDP [cytoplasm] + KLMA_50195_folding [cell envelope] | several | - | - | -
r_1223_16_complex_formation | KLMA_50195_folding [cell envelope] → r 1223 16 complex [cytoplasm] | several | - | - | -
r_1225_16_complex_formation | KLMA_50195_folding [cell envelope] → r 1225 16 complex [cytoplasm] | several | - | - | -
r_1227_15_complex_formation | KLMA_50195_folding [cell envelope] → r 1227 15 complex [cytoplasm] | several | - | - | -
r_1229_15_complex_formation | KLMA_50195_folding [cell envelope] → r 1229 15 complex [cytoplasm] | several | - | - | -
r_1231_15_complex_formation | KLMA_50195_folding [cell envelope] → r 1231 15 complex [cytoplasm] | several | - | - | -
r_1280_15_complex_formation | KLMA_50195_folding [cell envelope] → r 1280 15 complex [cytoplasm] | several | - | - | -
r_1287_15_complex_formation | KLMA_50195_folding [cell envelope] → r 1287 15 complex [cytoplasm] | several | - | - | -
r_1290_15_complex_formation | KLMA_50195_folding [cell envelope] → r 1290 15 complex [cytoplasm] | several | - | - | -
r_1300_14_complex_formation | KLMA_50195_folding [cell envelope] → r 1300 14 complex [cytoplasm] | several | - | - | -
r_1302_15_complex_formation | KLMA_50195_folding [cell envelope] → r 1302 15 complex [cytoplasm] | several | - | - | -
KLMA_50197_Post_translation_PSTA_sec_BIP_NEFS_complex | 47 ATP [cytoplasm] + 47 H2O [cytoplasm] + KLMA 50197 translocate 3 [cytoplasm] → 47 H+ [cytoplasm] + 47 ADP [cytoplasm] + 47 phosphate [cytoplasm] + KLMA_50197 [endoplasmic reticulum] | several | - | - | -
KLMA_50197_Survaliancecplx formation of misfoled protein_Yos9p_Hrd1p_Hrd3p | 8 Ubiquitin for Transfer [cytoplasm] + KLMA_50197_misf_G5 [endoplasmic reticulum] → 8 Ubiquitin [cytoplasm] + KLMA 50197 misf G6 [cytoplasm] | several | - | - | -
KLMA 50197 mature LDSV Arf1p Sec3p Sec5p Sec6p Sec8p Sec10p Sec15p Exo70p Exo84p Sec4p Chc1p Clc1p | H2O [cytoplasm] + GTP [cytoplasm] + KLMA 50197 mature[Golgi] [Golgi] → H+ [cytoplasm] + phosphate [cytoplasm] + GDP [cytoplasm] + KLMA_50197_folding [cell envelope] | several | - | - | -
r_0112_1_fwd_complex_formation | KLMA_50197_folding [cell envelope] → r 0112 1 fwd complex [cytoplasm] | several | - | - | -
r_0112_1_rvs_complex_formation | KLMA_50197_folding [cell envelope] → r 0112 1 rvs complex [cytoplasm] | several | - | - | -
Importing KLMA_50231 into m | KLMA 50231 peptide [cytoplasm] → KLMA 50231 peptide [mitochondrion] | several | - | - | -
export KLMA_50231 subunit from m | KLMA 50231 subunit [mitochondrion] → KLMA 50231 subunit [cytoplasm] | several | - | - | -
KLMA_50232_Post_translation_PSTA_sec_BIP_NEFS_complex | 15 ATP [cytoplasm] + 15 H2O [cytoplasm] + KLMA 50232 translocate 3 [cytoplasm] → 15 H+ [cytoplasm] + 15 ADP [cytoplasm] + 15 phosphate [cytoplasm] + KLMA_50232 [endoplasmic reticulum] | several | - | - | -
KLMA_50232_Survaliancecplx formation of misfoled protein_Yos9p_Hrd1p_Hrd3p | 8 Ubiquitin for Transfer [cytoplasm] + KLMA_50232_misf_G5 [endoplasmic reticulum] → 8 Ubiquitin [cytoplasm] + KLMA 50232 misf G6 [cytoplasm] | several | - | - | -
KLMA 50232 mature LDSV Arf1p Sec3p Sec5p Sec6p Sec8p Sec10p Sec15p Exo70p Exo84p Sec4p Chc1p Clc1p | H2O [cytoplasm] + GTP [cytoplasm] + KLMA 50232 mature[Golgi] [Golgi] → H+ [cytoplasm] + phosphate [cytoplasm] + GDP [cytoplasm] + KLMA_50232_folding [cell envelope] | several | - | - | -
r_1318_22_complex_formation | KLMA_50232_folding [cell envelope] → r 1318 22 complex [cytoplasm] | several | - | - | -
r_1319_22_fwd_complex_formation | KLMA_50232_folding [cell envelope] → r 1319 22 fwd complex [cytoplasm] | several | - | - | -
r_1319_22_rvs_complex_formation | KLMA_50232_folding [cell envelope] → r 1319 22 rvs complex [cytoplasm] | several | - | - | -
r_1322_12_complex_formation | KLMA_50232_folding [cell envelope] → r 1322 12 complex [cytoplasm] | several | - | - | -
r_1327_22_complex_formation | KLMA_50232_folding [cell envelope] → r 1327 22 complex [cytoplasm] | several | - | - | -
r_1330_22_complex_formation | KLMA_50232_folding [cell envelope] → r 1330 22 complex [cytoplasm] | several | - | - | -
r_1332_17_complex_formation | KLMA_50232_folding [cell envelope] → r 1332 17 complex [cytoplasm] | several | - | - | -
r_1340_13_complex_formation | KLMA_50232_folding [cell envelope] → r 1340 13 complex [cytoplasm] | several | - | - | -
r_1342_22_complex_formation | KLMA_50232_folding [cell envelope] → r 1342 22 complex [cytoplasm] | several | - | - | -
r_1345_16_complex_formation | KLMA_50232_folding [cell envelope] → r 1345 16 complex [cytoplasm] | several | - | - | -
r_1346_6_fwd_complex_formation | KLMA_50232_folding [cell envelope] → r 1346 6 fwd complex [cytoplasm] | several | - | - | -
r_1346_6_rvs_complex_formation | KLMA_50232_folding [cell envelope] → r 1346 6 rvs complex [cytoplasm] | several | - | - | -
r_1354_23_complex_formation | KLMA_50232_folding [cell envelope] → r 1354 23 complex [cytoplasm] | several | - | - | -
r_1356_21_complex_formation | KLMA_50232_folding [cell envelope] → r 1356 21 complex [cytoplasm] | several | - | - | -
r_1357_24_complex_formation | KLMA_50232_folding [cell envelope] → r 1357 24 complex [cytoplasm] | several | - | - | -
r_1359_12_complex_formation | KLMA_50232_folding [cell envelope] → r 1359 12 complex [cytoplasm] | several | - | - | -
r_1361_23_complex_formation | KLMA_50232_folding [cell envelope] → r 1361 23 complex [cytoplasm] | several | - | - | -
r_1362_15_complex_formation | KLMA_50232_folding [cell envelope] → r 1362 15 complex [cytoplasm] | several | - | - | -
r_1363_24_complex_formation | KLMA_50232_folding [cell envelope] → r 1363 24 complex [cytoplasm] | several | - | - | -
r_1364_22_complex_formation | KLMA_50232_folding [cell envelope] → r 1364 22 complex [cytoplasm] | several | - | - | -
r_1365_26_complex_formation | KLMA_50232_folding [cell envelope] → r 1365 26 complex [cytoplasm] | several | - | - | -
r_1367_24_complex_formation | KLMA_50232_folding [cell envelope] → r 1367 24 complex [cytoplasm] | several | - | - | -
r_1368_22_complex_formation | KLMA_50232_folding [cell envelope] → r 1368 22 complex [cytoplasm] | several | - | - | -
r_1369_23_complex_formation | KLMA_50232_folding [cell envelope] → r 1369 23 complex [cytoplasm] | several | - | - | -
r_1370_13_complex_formation | KLMA_50232_folding [cell envelope] → r 1370 13 complex [cytoplasm] | several | - | - | -
r_1371_23_complex_formation | KLMA_50232_folding [cell envelope] → r 1371 23 complex [cytoplasm] | several | - | - | -
r_1373_23_complex_formation | KLMA_50232_folding [cell envelope] → r 1373 23 complex [cytoplasm] | several | - | - | -
r_1374_22_complex_formation | KLMA_50232_folding [cell envelope] → r 1374 22 complex [cytoplasm] | several | - | - | -
r_1375_23_complex_formation | KLMA_50232_folding [cell envelope] → r 1375 23 complex [cytoplasm] | several | - | - | -
r_1376_22_complex_formation | KLMA_50232_folding [cell envelope] → r 1376 22 complex [cytoplasm] | several | - | - | -
r_1377_24_complex_formation | KLMA_50232_folding [cell envelope] → r 1377 24 complex [cytoplasm] | several | - | - | -
r_1378_24_complex_formation | KLMA_50232_folding [cell envelope] → r 1378 24 complex [cytoplasm] | several | - | - | -
r_1379_23_complex_formation | KLMA_50232_folding [cell envelope] → r 1379 23 complex [cytoplasm] | several | - | - | -
r_1391_complex_formation | KLMA_50232_folding [cell envelope] → r 1391 complex [cytoplasm] | several | - | - | -
r_1401_22_complex_formation | KLMA_50232_folding [cell envelope] → r 1401 22 complex [cytoplasm] | several | - | - | -
r_1402_22_complex_formation | KLMA_50232_folding [cell envelope] → r 1402 22 complex [cytoplasm] | several | - | - | -
r_1403_22_complex_formation | KLMA_50232_folding [cell envelope] → r 1403 22 complex [cytoplasm] | several | - | - | -
r_1420_5_fwd_complex_formation | KLMA_50232_folding [cell envelope] → r 1420 5 fwd complex [cytoplasm] | several | - | - | -
r_1420_5_rvs_complex_formation | KLMA_50232_folding [cell envelope] → r 1420 5 rvs complex [cytoplasm] | several | - | - | -
r_1422_5_fwd_complex_formation | KLMA_50232_folding [cell envelope] → r 1422 5 fwd complex [cytoplasm] | several | - | - | -
r_1422_5_rvs_complex_formation | KLMA_50232_folding [cell envelope] → r 1422 5 rvs complex [cytoplasm] | several | - | - | -
r_1451_12_fwd_complex_formation | KLMA_50232_folding [cell envelope] → r 1451 12 fwd complex [cytoplasm] | several | - | - | -
r_1451_12_rvs_complex_formation | KLMA_50232_folding [cell envelope] → r 1451 12 rvs complex [cytoplasm] | several | - | - | -
r_1453_17_fwd_complex_formation | KLMA_50232_folding [cell envelope] → r 1453 17 fwd complex [cytoplasm] | several | - | - | -
r_1453_17_rvs_complex_formation | KLMA_50232_folding [cell envelope] → r 1453 17 rvs complex [cytoplasm] | several | - | - | -
r_1458_18_fwd_complex_formation | KLMA_50232_folding [cell envelope] → r 1458 18 fwd complex [cytoplasm] | several | - | - | -
r_1458_18_rvs_complex_formation | KLMA_50232_folding [cell envelope] → r 1458 18 rvs complex [cytoplasm] | several | - | - | -
r_1462_9_fwd_complex_formation | KLMA_50232_folding [cell envelope] → r 1462 9 fwd complex [cytoplasm] | several | - | - | -
r_1462_9_rvs_complex_formation | KLMA_50232_folding [cell envelope] → r 1462 9 rvs complex [cytoplasm] | several | - | - | -
r_1463_9_fwd_complex_formation | KLMA_50232_folding [cell envelope] → r 1463 9 fwd complex [cytoplasm] | several | - | - | -
KLMA_50233_Post_translation_PSTA_sec_BIP_NEFS_complex | 17 ATP [cytoplasm] + 17 H2O [cytoplasm] + KLMA 50233 translocate 3 [cytoplasm] → 17 H+ [cytoplasm] + 17 ADP [cytoplasm] + 17 phosphate [cytoplasm] + KLMA_50233 [endoplasmic reticulum] | several | - | - | -
KLMA_50233_Survaliancecplx formation of misfoled protein_Yos9p_Hrd1p_Hrd3p | 8 Ubiquitin for Transfer [cytoplasm] + KLMA_50233_misf_G5 [endoplasmic reticulum] → 8 Ubiquitin [cytoplasm] + KLMA 50233 misf G6 [cytoplasm] | several | - | - | -
KLMA 50233 mature LDSV Arf1p Sec3p Sec5p Sec6p Sec8p Sec10p Sec15p Exo70p Exo84p Sec4p Chc1p Clc1p | H2O [cytoplasm] + GTP [cytoplasm] + KLMA 50233 mature[Golgi] [Golgi] → H+ [cytoplasm] + phosphate [cytoplasm] + GDP [cytoplasm] + KLMA_50233_folding [cell envelope] | several | - | - | -
r_1415_15_fwd_complex_formation | KLMA_50233_folding [cell envelope] → r 1415 15 fwd complex [cytoplasm] | several | - | - | -
r_1415_15_rvs_complex_formation | KLMA_50233_folding [cell envelope] → r 1415 15 rvs complex [cytoplasm] | several | - | - | -
r_1425_17_fwd_complex_formation | KLMA_50233_folding [cell envelope] → r 1425 17 fwd complex [cytoplasm] | several | - | - | -
r_1425_17_rvs_complex_formation | KLMA_50233_folding [cell envelope] → r 1425 17 rvs complex [cytoplasm] | several | - | - | -
r_1435_15_fwd_complex_formation | KLMA_50233_folding [cell envelope] → r 1435 15 fwd complex [cytoplasm] | several | - | - | -
r_1435_15_rvs_complex_formation | KLMA_50233_folding [cell envelope] → r 1435 15 rvs complex [cytoplasm] | several | - | - | -
r_1436_15_fwd_complex_formation | KLMA_50233_folding [cell envelope] → r 1436 15 fwd complex [cytoplasm] | several | - | - | -
r_1436_15_rvs_complex_formation | KLMA_50233_folding [cell envelope] → r 1436 15 rvs complex [cytoplasm] | several | - | - | -
r_1441_15_fwd_complex_formation | KLMA_50233_folding [cell envelope] → r 1441 15 fwd complex [cytoplasm] | several | - | - | -
r_1441_15_rvs_complex_formation | KLMA_50233_folding [cell envelope] → r 1441 15 rvs complex [cytoplasm] | several | - | - | -
r_1451_11_fwd_complex_formation | KLMA_50233_folding [cell envelope] → r 1451 11 fwd complex [cytoplasm] | several | - | - | -
r_1451_11_rvs_complex_formation | KLMA_50233_folding [cell envelope] → r 1451 11 rvs complex [cytoplasm] | several | - | - | -
r_1452_19_fwd_complex_formation | KLMA_50233_folding [cell envelope] → r 1452 19 fwd complex [cytoplasm] | several | - | - | -
r_1452_19_rvs_complex_formation | KLMA_50233_folding [cell envelope] → r 1452 19 rvs complex [cytoplasm] | several | - | - | -
r_1453_16_fwd_complex_formation | KLMA_50233_folding [cell envelope] → r 1453 16 fwd complex [cytoplasm] | several | - | - | -
r_1453_16_rvs_complex_formation | KLMA_50233_folding [cell envelope] → r 1453 16 rvs complex [cytoplasm] | several | - | - | -
r_1454_6_fwd_complex_formation | KLMA_50233_folding [cell envelope] → r 1454 6 fwd complex [cytoplasm] | several | - | - | -
r_1454_6_rvs_complex_formation | KLMA_50233_folding [cell envelope] → r 1454 6 rvs complex [cytoplasm] | several | - | - | -
r_1455_15_fwd_complex_formation | KLMA_50233_folding [cell envelope] → r 1455 15 fwd complex [cytoplasm] | several | - | - | -
r_1455_15_rvs_complex_formation | KLMA_50233_folding [cell envelope] → r 1455 15 rvs complex [cytoplasm] | several | - | - | -
r_1456_6_fwd_complex_formation | KLMA_50233_folding [cell envelope] → r 1456 6 fwd complex [cytoplasm] | several | - | - | -
r_1456_6_rvs_complex_formation | KLMA_50233_folding [cell envelope] → r 1456 6 rvs complex [cytoplasm] | several | - | - | -
r_1457_14_fwd_complex_formation | KLMA_50233_folding [cell envelope] → r 1457 14 fwd complex [cytoplasm] | several | - | - | -
r_1457_14_rvs_complex_formation | KLMA_50233_folding [cell envelope] → r 1457 14 rvs complex [cytoplasm] | several | - | - | -
r_1458_17_fwd_complex_formation | KLMA_50233_folding [cell envelope] → r 1458 17 fwd complex [cytoplasm] | several | - | - | -
r_1458_17_rvs_complex_formation | KLMA_50233_folding [cell envelope] → r 1458 17 rvs complex [cytoplasm] | several | - | - | -
r_1459_18_fwd_complex_formation | KLMA_50233_folding [cell envelope] → r 1459 18 fwd complex [cytoplasm] | several | - | - | -
r_1459_18_rvs_complex_formation | KLMA_50233_folding [cell envelope] → r 1459 18 rvs complex [cytoplasm] | several | - | - | -
r_1460_22_fwd_complex_formation | KLMA_50233_folding [cell envelope] → r 1460 22 fwd complex [cytoplasm] | several | - | - | -
r_1460_22_rvs_complex_formation | KLMA_50233_folding [cell envelope] → r 1460 22 rvs complex [cytoplasm] | several | - | - | -
r_1461_3_fwd_complex_formation | KLMA_50233_folding [cell envelope] → r 1461 3 fwd complex [cytoplasm] | several | - | - | -
r_1461_3_rvs_complex_formation | KLMA_50233_folding [cell envelope] → r 1461 3 rvs complex [cytoplasm] | several | - | - | -
r_1464_22_fwd_complex_formation | KLMA_50233_folding [cell envelope] → r 1464 22 fwd complex [cytoplasm] | several | - | - | -
r_1464_22_rvs_complex_formation | KLMA_50233_folding [cell envelope] → r 1464 22 rvs complex [cytoplasm] | several | - | - | -
r_1465_16_fwd_complex_formation | KLMA_50233_folding [cell envelope] → r 1465 16 fwd complex [cytoplasm] | several | - | - | -
r_1465_16_rvs_complex_formation | KLMA_50233_folding [cell envelope] → r 1465 16 rvs complex [cytoplasm] | several | - | - | -
r_1467_16_fwd_complex_formation | KLMA_50233_folding [cell envelope] → r 1467 16 fwd complex [cytoplasm] | several | - | - | -
r_1467_16_rvs_complex_formation | KLMA_50233_folding [cell envelope] → r 1467 16 rvs complex [cytoplasm] | several | - | - | -
r_1468_16_fwd_complex_formation | KLMA_50233_folding [cell envelope] → r 1468 16 fwd complex [cytoplasm] | several | - | - | -
r_1468_16_rvs_complex_formation | KLMA_50233_folding [cell envelope] → r 1468 16 rvs complex [cytoplasm] | several | - | - | -
r_1469_16_fwd_complex_formation | KLMA_50233_folding [cell envelope] → r 1469 16 fwd complex [cytoplasm] | several | - | - | -
r_1469_16_rvs_complex_formation | KLMA_50233_folding [cell envelope] → r 1469 16 rvs complex [cytoplasm] | several | - | - | -
r_1471_18_fwd_complex_formation | KLMA_50233_folding [cell envelope] → r 1471 18 fwd complex [cytoplasm] | several | - | - | -
r_1471_18_rvs_complex_formation | KLMA_50233_folding [cell envelope] → r 1471 18 rvs complex [cytoplasm] | several | - | - | -
r_1472_18_fwd_complex_formation | KLMA_50233_folding [cell envelope] → r 1472 18 fwd complex [cytoplasm] | several | - | - | -
r_1472_18_rvs_complex_formation | KLMA_50233_folding [cell envelope] → r 1472 18 rvs complex [cytoplasm] | several | - | - | -
r_1473_17_fwd_complex_formation | KLMA_50233_folding [cell envelope] → r 1473 17 fwd complex [cytoplasm] | several | - | - | -
r_1473_17_rvs_complex_formation | KLMA_50233_folding [cell envelope] → r 1473 17 rvs complex [cytoplasm] | several | - | - | -
r_1474_17_fwd_complex_formation | KLMA_50233_folding [cell envelope] → r 1474 17 fwd complex [cytoplasm] | several | - | - | -
r_1474_17_rvs_complex_formation | KLMA_50233_folding [cell envelope] → r 1474 17 rvs complex [cytoplasm] | several | - | - | -
KLMA_50235 Signal peptidase | H2O [cytoplasm] + KLMA 50235 translocate 3 [cytoplasm] → KLMA_50235 [endoplasmic reticulum] + KLMA_50235_sp [endoplasmic reticulum] | several | - | - | -
KLMA_50235_ERNG_NG_OSTC_complex ER N-glycosylation | 4 Glucose(3)Mannose(9)GlucoseNAc(2)-PP-dolichol [endoplasmic reticulum] + KLMA_50235 [endoplasmic reticulum] → 4 dolichyl phosphate[endoplasmic reticulum] + KLMA_50235_G3M9 [endoplasmic reticulum] | several | - | - | -
KLMA_50235_export sp to cytosol | KLMA_50235_sp [endoplasmic reticulum] → KLMA 50235 sp [cytoplasm] | several | - | - | -
KLMA_50235_M9_Survaliancecplx formation of misfoled protein_Yos9p_Hrd1p_Hrd3p | 8 Ubiquitin for Transfer [cytoplasm] + KLMA_50235_M9_misf_G5 [endoplasmic reticulum] → 8 Ubiquitin [cytoplasm] + KLMA 50235 M9 misf G6 [cytoplasm] | several | - | - | -
KLMA 50235 M9 ERAD sec Dsk2p Rad23p Png1p Uba1p complex | KLMA 50235 M9 misf G6 [cytoplasm] → 8 N-acetyl-alpha-D-glucosamine 1-phosphate [cytoplasm] + 28 D-mannose [endoplasmic reticulum] + KLMA 50235 misfolding [cytoplasm] | several | - | - | -
KLMA 50235 M8 GNG G4 mature transportFromGolgiToOthercompartment | KLMA 50235 M8 GNG G4 mature[Golgi] [Golgi] → KLMA 50235 folding [cytoplasm] | several | - | - | -
KLMA_50250 Signal peptidase | H2O [cytoplasm] + KLMA 50250 translocate 3 [cytoplasm] → KLMA_50250 [endoplasmic reticulum] + KLMA_50250_sp [endoplasmic reticulum] | several | - | - | -
KLMA_50250_OG_EROG_Pmt2p_Pmt5p_Pmt1p_Pmt6p_Pmt4p_Pmt3p_complex ER O-glycosylation | dolichyl D-mannosyl phosphate [endoplasmic reticulum] + KLMA_50250 [endoplasmic reticulum] → dolichyl phosphate[endoplasmic reticulum] + KLMA_50250_OG_M1 [endoplasmic reticulum] | several | - | - | -
KLMA_50250_OG_M1_ERNG_NG_OSTC_complex ER N-glycosylation | 6 Glucose(3)Mannose(9)GlucoseNAc(2)-PP-dolichol [endoplasmic reticulum] + KLMA_50250_OG_M1 [endoplasmic reticulum] → 6 dolichyl phosphate[endoplasmic reticulum] + KLMA_50250_OG_M1_G3M9 [endoplasmic reticulum] | several | - | - | -
KLMA_50250_export sp to cytosol | KLMA_50250_sp [endoplasmic reticulum] → KLMA 50250 sp [cytoplasm] | several | - | - | -
KLMA 50250 OG M1 M9 ERADM sec Sbh1p Sss1p Ssh1p Cdc48p Ubx2p Ufd1p Npl4p complex | 8 Ubiquitin for Transfer [cytoplasm] + KLMA_50250_OG_M1_M9_misf_G5 [endoplasmic reticulum] → 8 Ubiquitin [cytoplasm] + KLMA 50250 OG M1 M9 misf G6 [cytoplasm] | several | - | - | -
KLMA 50250 OG M1 M9 ERAD sec Dsk2p Rad23p Png1p Uba1p complex | KLMA 50250 OG M1 M9 misf G6 [cytoplasm] → 12 N-acetyl-alpha-D-glucosamine 1-phosphate [cytoplasm] + 43 D-mannose [endoplasmic reticulum] + KLMA 50250 misfolding [cytoplasm] | several | - | - | -
KLMA 50250 OG M1 M8 GNG G4 GOG G2 mature GLER COPI formation Arf1p Gea1p Gea2p Rer1p Erd2p Cop1p Sec26p Sec27p Sec21p Ret2p Sec28p Ret3p | 2 H2O [cytoplasm] + 2 GTP [cytoplasm] + KLMA 50250 OG M1 M8 GNG G4 GOG G2 mature[Golgi] [Golgi] → 2 H+ [cytoplasm] + 2 phosphate [cytoplasm] + 2 GDP [cytoplasm] + KLMA 50250 OG M1 M8 GNG G4 GOG G2 mature COPI G1 [cytoplasm] | several | - | - | -
KLMA 50250 OG M1 M8 GNG G4 GOG G2 mature GLER COPI uncoating and fission Rer1p Ret2p Cop1p Sec27p Sec21p Bet1p | KLMA 50250 OG M1 M8 GNG G4 GOG G2 mature COPI G1 [cytoplasm] → KLMA_50250_mature [endoplasmic reticulum] | several | - | - | -
KLMA_50250_OG_M1_M8_GNG_G4_GOG_G2_mature_GLER3_final demand | KLMA_50250_mature [endoplasmic reticulum] → KLMA_50250_folding [endoplasmic reticulum membrane] | several | - | - | -
r_0919_complex_formation | KLMA_50250_folding [endoplasmic reticulum membrane] → r 0919 complex [cytoplasm] | several | - | - | -
r_0920_complex_formation | KLMA_50250_folding [endoplasmic reticulum membrane] → r 0920 complex [cytoplasm] | several | - | - | -
sec_Cwh43p_Gpi7p_Mcd4p_complex_formation | KLMA_50250_folding [endoplasmic reticulum membrane] + KLMA_10548_folding [cell envelope] → sec_Cwh43p_Gpi7p_Mcd4p_complex [endoplasmic reticulum membrane] | several | - | - | -
Importing KLMA_50260 into m | KLMA 50260 peptide [cytoplasm] → KLMA 50260 peptide [mitochondrion] | several | - | - | -
export KLMA_50260 subunit from m | KLMA 50260 subunit [mitochondrion] → KLMA 50260 subunit [cytoplasm] | several | - | - | -
KLMA_50267 Signal peptidase | H2O [cytoplasm] + KLMA 50267 translocate 3 [cytoplasm] → KLMA_50267 [endoplasmic reticulum] + KLMA_50267_sp [endoplasmic reticulum] | several | - | - | -
KLMA_50267_ERNG_NG_OSTC_complex ER N-glycosylation | Glucose(3)Mannose(9)GlucoseNAc(2)-PP-dolichol [endoplasmic reticulum] + KLMA_50267 [endoplasmic reticulum] → dolichyl phosphate[endoplasmic reticulum] + KLMA_50267_G3M9 [endoplasmic reticulum] | several | - | - | -
KLMA_50267_export sp to cytosol | KLMA_50267_sp [endoplasmic reticulum] → KLMA 50267 sp [cytoplasm] | several | - | - | -
KLMA_50267_M9_Survaliancecplx formation of misfoled protein_Yos9p_Hrd1p_Hrd3p | 8 Ubiquitin for Transfer [cytoplasm] + KLMA_50267_M9_misf_G5 [endoplasmic reticulum] → 8 Ubiquitin [cytoplasm] + KLMA 50267 M9 misf G6 [cytoplasm] | several | - | - | -
KLMA 50267 M9 ERAD sec Dsk2p Rad23p Png1p Uba1p complex | KLMA 50267 M9 misf G6 [cytoplasm] → 2 N-acetyl-alpha-D-glucosamine 1-phosphate [cytoplasm] + 7 D-mannose [endoplasmic reticulum] + KLMA 50267 misfolding [cytoplasm] | several | - | - | -
KLMA 50267 M8 GNG G4 mature LDSV Arf1p Sec3p Sec5p Sec6p Sec8p Sec10p Sec15p Exo70p Exo84p Sec4p Chc1p Clc1p | H2O [cytoplasm] + GTP [cytoplasm] + KLMA 50267 M8 GNG G4 mature[Golgi] [Golgi] → H+ [cytoplasm] + phosphate [cytoplasm] + GDP [cytoplasm] + KLMA_50267_folding [cell envelope] | several | - | - | -
r_1503_1_fwd_complex_formation | KLMA_50267_folding [cell envelope] → r 1503 1 fwd complex [cytoplasm] | several | - | - | -
r_1503_1_rvs_complex_formation | KLMA_50267_folding [cell envelope] → r 1503 1 rvs complex [cytoplasm] | several | - | - | -
KLMA_50271_Post_translation_PSTA_sec_BIP_NEFS_complex | 9 ATP [cytoplasm] + 9 H2O [cytoplasm] + KLMA 50271 translocate 3 [cytoplasm] → 9 H+ [cytoplasm] + 9 ADP [cytoplasm] + 9 phosphate [cytoplasm] + KLMA_50271 [endoplasmic reticulum] | several | - | - | -
KLMA_50271_Survaliancecplx formation of misfoled protein_Yos9p_Hrd1p_Hrd3p | 8 Ubiquitin for Transfer [cytoplasm] + KLMA_50271_misf_G5 [endoplasmic reticulum] → 8 Ubiquitin [cytoplasm] + KLMA 50271 misf G6 [cytoplasm] | several | - | - | -
KLMA 50271 mature LDSV Arf1p Sec3p Sec5p Sec6p Sec8p Sec10p Sec15p Exo70p Exo84p Sec4p Chc1p Clc1p | H2O [cytoplasm] + GTP [cytoplasm] + KLMA 50271 mature[Golgi] [Golgi] → H+ [cytoplasm] + phosphate [cytoplasm] + GDP [cytoplasm] + KLMA_50271_folding [cell envelope] | several | - | - | -
r_0424_3_complex_formation | KLMA_50271_folding [cell envelope] → r 0424 3 complex [cytoplasm] | several | - | - | -
Importing KLMA_50274 into m | KLMA 50274 peptide [cytoplasm] → KLMA 50274 peptide [mitochondrion] | several | - | - | -
export KLMA_50274 subunit from m | KLMA 50274 subunit [mitochondrion] → KLMA 50274 subunit [cytoplasm] | several | - | - | -
KLMA_50278_Post_translation_PSTA_sec_BIP_NEFS_complex | 15 ATP [cytoplasm] + 15 H2O [cytoplasm] + KLMA 50278 translocate 3 [cytoplasm] → 15 H+ [cytoplasm] + 15 ADP [cytoplasm] + 15 phosphate [cytoplasm] + KLMA_50278 [endoplasmic reticulum] | several | - | - | -
KLMA_50278_Survaliancecplx formation of misfoled protein_Yos9p_Hrd1p_Hrd3p | 8 Ubiquitin for Transfer [cytoplasm] + KLMA_50278_misf_G5 [endoplasmic reticulum] → 8 Ubiquitin [cytoplasm] + KLMA 50278 misf G6 [cytoplasm] | several | - | - | -
KLMA 50278 mature LDSV Arf1p Sec3p Sec5p Sec6p Sec8p Sec10p Sec15p Exo70p Exo84p Sec4p Chc1p Clc1p | H2O [cytoplasm] + GTP [cytoplasm] + KLMA 50278 mature[Golgi] [Golgi] → H+ [cytoplasm] + phosphate [cytoplasm] + GDP [cytoplasm] + KLMA_50278_folding [cell envelope] | several | - | - | -
r_1310_11_fwd_complex_formation | KLMA_50278_folding [cell envelope] → r 1310 11 fwd complex [cytoplasm] | several | - | - | -
r_1310_11_rvs_complex_formation | KLMA_50278_folding [cell envelope] → r 1310 11 rvs complex [cytoplasm] | several | - | - | -
r_1325_complex_formation | KLMA_50278_folding [cell envelope] → r 1325 complex [cytoplasm] | several | - | - | -
r_1360_11_fwd_complex_formation | KLMA_50278_folding [cell envelope] → r 1360 11 fwd complex [cytoplasm] | several | - | - | -
r_1360_11_rvs_complex_formation | KLMA_50278_folding [cell envelope] → r 1360 11 rvs complex [cytoplasm] | several | - | - | -
KLMA_50284 Signal peptidase | H2O [cytoplasm] + KLMA 50284 translocate 3 [cytoplasm] → KLMA_50284 [endoplasmic reticulum] + KLMA_50284_sp [endoplasmic reticulum] | several | - | - | -
KLMA_50284_ERNG_NG_OSTC_complex ER N-glycosylation | Glucose(3)Mannose(9)GlucoseNAc(2)-PP-dolichol [endoplasmic reticulum] + KLMA_50284 [endoplasmic reticulum] → dolichyl phosphate[endoplasmic reticulum] + KLMA_50284_G3M9 [endoplasmic reticulum] | several | - | - | -
KLMA_50284_export sp to cytosol | KLMA_50284_sp [endoplasmic reticulum] → KLMA 50284 sp [cytoplasm] | several | - | - | -
KLMA 50284 M9 ERADM sec Sbh1p Sss1p Ssh1p Cdc48p Ubx2p Ufd1p Npl4p complex | 8 Ubiquitin for Transfer [cytoplasm] + KLMA_50284_M9_misf_G5 [endoplasmic reticulum] → 8 Ubiquitin [cytoplasm] + KLMA 50284 M9 misf G6 [cytoplasm] | several | - | - | -
KLMA 50284 M9 ERAD sec Dsk2p Rad23p Png1p Uba1p complex | KLMA 50284 M9 misf G6 [cytoplasm] → 2 N-acetyl-alpha-D-glucosamine 1-phosphate [cytoplasm] + 7 D-mannose [endoplasmic reticulum] + KLMA 50284 misfolding [cytoplasm] | several | - | - | -
KLMA 50284 M8 GNG G4 mature GLER COPI formation Arf1p Gea1p Gea2p Rer1p Erd2p Cop1p Sec26p Sec27p Sec21p Ret2p Sec28p Ret3p | 2 H2O [cytoplasm] + 2 GTP [cytoplasm] + KLMA 50284 M8 GNG G4 mature[Golgi] [Golgi] → 2 H+ [cytoplasm] + 2 phosphate [cytoplasm] + 2 GDP [cytoplasm] + KLMA 50284 M8 GNG G4 mature COPI G1 [cytoplasm] | several | - | - | -
KLMA 50284 M8 GNG G4 mature GLER COPI uncoating and fission Rer1p Ret2p Cop1p Sec27p Sec21p Bet1p | KLMA 50284 M8 GNG G4 mature COPI G1 [cytoplasm] → KLMA_50284_mature [endoplasmic reticulum] | several | - | - | -
KLMA_50290 Signal peptidase | H2O [cytoplasm] + KLMA 50290 translocate 3 [cytoplasm] → KLMA_50290 [endoplasmic reticulum] + KLMA_50290_sp [endoplasmic reticulum] | several | - | - | -
KLMA_50290_ERNG_NG_OSTC_complex ER N-glycosylation | 8 Glucose(3)Mannose(9)GlucoseNAc(2)-PP-dolichol [endoplasmic reticulum] + KLMA_50290 [endoplasmic reticulum] → 8 dolichyl phosphate[endoplasmic reticulum] + KLMA_50290_G3M9 [endoplasmic reticulum] | several | - | - | -
KLMA_50290_export sp to cytosol | KLMA_50290_sp [endoplasmic reticulum] → KLMA 50290 sp [cytoplasm] | several | - | - | -
KLMA_50290_M9_Survaliancecplx formation of misfoled protein_Yos9p_Hrd1p_Hrd3p | 8 Ubiquitin for Transfer [cytoplasm] + KLMA_50290_M9_misf_G5 [endoplasmic reticulum] → 8 Ubiquitin [cytoplasm] + KLMA 50290 M9 misf G6 [cytoplasm] | several | - | - | -
KLMA 50290 M9 ERAD sec Dsk2p Rad23p Png1p Uba1p complex | KLMA 50290 M9 misf G6 [cytoplasm] → 16 N-acetyl-alpha-D-glucosamine 1-phosphate [cytoplasm] + 56 D-mannose [endoplasmic reticulum] + KLMA 50290 misfolding [cytoplasm] | several | - | - | -
KLMA 50290 M8 GNG G4 mature LDSV Arf1p Sec3p Sec5p Sec6p Sec8p Sec10p Sec15p Exo70p Exo84p Sec4p Chc1p Clc1p | H2O [cytoplasm] + GTP [cytoplasm] + KLMA 50290 M8 GNG G4 mature[Golgi] [Golgi] → H+ [cytoplasm] + phosphate [cytoplasm] + GDP [cytoplasm] + KLMA_50290_folding [cell envelope] | several | - | - | -
r_1222_5_complex_formation | KLMA_50290_folding [cell envelope] → r 1222 5 complex [cytoplasm] | several | - | - | -
r_1232_5_complex_formation | KLMA_50290_folding [cell envelope] → r 1232 5 complex [cytoplasm] | several | - | - | -
r_1234_5_complex_formation | KLMA_50290_folding [cell envelope] → r 1234 5 complex [cytoplasm] | several | - | - | -
r_1236_5_complex_formation | KLMA_50290_folding [cell envelope] → r 1236 5 complex [cytoplasm] | several | - | - | -
r_1240_5_complex_formation | KLMA_50290_folding [cell envelope] → r 1240 5 complex [cytoplasm] | several | - | - | -
r_1248_10_complex_formation | KLMA_50290_folding [cell envelope] → r 1248 10 complex [cytoplasm] | several | - | - | -
r_1260_10_complex_formation | KLMA_50290_folding [cell envelope] → r 1260 10 complex [cytoplasm] | several | - | - | -
r_1276_5_complex_formation | KLMA_50290_folding [cell envelope] → r 1276 5 complex [cytoplasm] | several | - | - | -
r_1277_5_complex_formation | KLMA_50290_folding [cell envelope] → r 1277 5 complex [cytoplasm] | several | - | - | -
r_1278_5_complex_formation | KLMA_50290_folding [cell envelope] → r 1278 5 complex [cytoplasm] | several | - | - | -
r_1288_5_complex_formation | KLMA_50290_folding [cell envelope] → r 1288 5 complex [cytoplasm] | several | - | - | -
r_1307_5_complex_formation | KLMA_50290_folding [cell envelope] → r 1307 5 complex [cytoplasm] | several | - | - | -
r_1308_5_complex_formation | KLMA_50290_folding [cell envelope] → r 1308 5 complex [cytoplasm] | several | - | - | -
Importing KLMA_50295 into n | KLMA 50295 peptide [cytoplasm] → KLMA 50295 peptide [nucleus] | several | - | - | -
export KLMA_50295 subunit from n | KLMA 50295 subunit [nucleus] → KLMA 50295 subunit [cytoplasm] | several | - | - | -
Importing KLMA_50297 into m | KLMA 50297 peptide [cytoplasm] → KLMA 50297 peptide [mitochondrion] | several | - | - | -
export KLMA_50297 subunit from m | KLMA 50297 subunit [mitochondrion] → KLMA 50297 subunit [cytoplasm] | several | - | - | -
Importing KLMA_50301 into m | KLMA 50301 peptide [cytoplasm] → KLMA 50301 peptide [mitochondrion] | several | - | - | -
export KLMA_50301 subunit from m | KLMA 50301 subunit [mitochondrion] → KLMA 50301 subunit [cytoplasm] | several | - | - | -
KLMA_50327 Signal peptidase | H2O [cytoplasm] + KLMA 50327 translocate 3 [cytoplasm] → KLMA_50327 [endoplasmic reticulum] + KLMA_50327_sp [endoplasmic reticulum] | several | - | - | -
KLMA_50327_OG_EROG_Pmt2p_Pmt5p_Pmt1p_Pmt6p_Pmt4p_Pmt3p_complex ER O-glycosylation | dolichyl D-mannosyl phosphate [endoplasmic reticulum] + KLMA_50327 [endoplasmic reticulum] → dolichyl phosphate[endoplasmic reticulum] + KLMA_50327_OG_M1 [endoplasmic reticulum] | several | - | - | -
KLMA_50327_OG_M1_ERNG_NG_OSTC_complex ER N-glycosylation | 5 Glucose(3)Mannose(9)GlucoseNAc(2)-PP-dolichol [endoplasmic reticulum] + KLMA_50327_OG_M1 [endoplasmic reticulum] → 5 dolichyl phosphate[endoplasmic reticulum] + KLMA_50327_OG_M1_G3M9 [endoplasmic reticulum] | several | - | - | -
KLMA_50327_export sp to cytosol | KLMA_50327_sp [endoplasmic reticulum] → KLMA 50327 sp [cytoplasm] | several | - | - | -
KLMA_50327_OG_M1_M9_Survaliancecplx formation of misfoled protein_Yos9p_Hrd1p_Hrd3p | 8 Ubiquitin for Transfer [cytoplasm] + KLMA_50327_OG_M1_M9_misf_G5 [endoplasmic reticulum] → 8 Ubiquitin [cytoplasm] + KLMA 50327 OG M1 M9 misf G6 [cytoplasm] | several | - | - | -
KLMA 50327 OG M1 M9 ERAD sec Dsk2p Rad23p Png1p Uba1p complex | KLMA 50327 OG M1 M9 misf G6 [cytoplasm] → 10 N-acetyl-alpha-D-glucosamine 1-phosphate [cytoplasm] + 36 D-mannose [endoplasmic reticulum] + KLMA 50327 misfolding [cytoplasm] | several | - | - | -
KLMA 50327 OG M1 M8 GNG G4 GOG G2 mature LDSV Arf1p Sec3p Sec5p Sec6p Sec8p Sec10p Sec15p Exo70p Exo84p Sec4p Chc1p Clc1p | H2O [cytoplasm] + GTP [cytoplasm] + KLMA 50327 OG M1 M8 GNG G4 GOG G2 mature[Golgi] [Golgi] → H+ [cytoplasm] + phosphate [cytoplasm] + GDP [cytoplasm] + KLMA_50327_folding [cell envelope] | several | - | - | -
r_1415_12_fwd_complex_formation | KLMA_50327_folding [cell envelope] → r 1415 12 fwd complex [cytoplasm] | several | - | - | -
r_1415_12_rvs_complex_formation | KLMA_50327_folding [cell envelope] → r 1415 12 rvs complex [cytoplasm] | several | - | - | -
r_1435_12_fwd_complex_formation | KLMA_50327_folding [cell envelope] → r 1435 12 fwd complex [cytoplasm] | several | - | - | -
r_1435_12_rvs_complex_formation | KLMA_50327_folding [cell envelope] → r 1435 12 rvs complex [cytoplasm] | several | - | - | -
r_1436_12_fwd_complex_formation | KLMA_50327_folding [cell envelope] → r 1436 12 fwd complex [cytoplasm] | several | - | - | -
r_1436_12_rvs_complex_formation | KLMA_50327_folding [cell envelope] → r 1436 12 rvs complex [cytoplasm] | several | - | - | -
r_1441_12_fwd_complex_formation | KLMA_50327_folding [cell envelope] → r 1441 12 fwd complex [cytoplasm] | several | - | - | -
r_1441_12_rvs_complex_formation | KLMA_50327_folding [cell envelope] → r 1441 12 rvs complex [cytoplasm] | several | - | - | -
r_1459_12_fwd_complex_formation | KLMA_50327_folding [cell envelope] → r 1459 12 fwd complex [cytoplasm] | several | - | - | -
r_1459_12_rvs_complex_formation | KLMA_50327_folding [cell envelope] → r 1459 12 rvs complex [cytoplasm] | several | - | - | -
r_1471_12_fwd_complex_formation | KLMA_50327_folding [cell envelope] → r 1471 12 fwd complex [cytoplasm] | several | - | - | -
r_1471_12_rvs_complex_formation | KLMA_50327_folding [cell envelope] → r 1471 12 rvs complex [cytoplasm] | several | - | - | -
r_1472_12_fwd_complex_formation | KLMA_50327_folding [cell envelope] → r 1472 12 fwd complex [cytoplasm] | several | - | - | -
r_1472_12_rvs_complex_formation | KLMA_50327_folding [cell envelope] → r 1472 12 rvs complex [cytoplasm] | several | - | - | -
r_1479_12_fwd_complex_formation | KLMA_50327_folding [cell envelope] → r 1479 12 fwd complex [cytoplasm] | several | - | - | -
r_1479_12_rvs_complex_formation | KLMA_50327_folding [cell envelope] → r 1479 12 rvs complex [cytoplasm] | several | - | - | -
r_1489_12_complex_formation | KLMA_50327_folding [cell envelope] → r 1489 12 complex [cytoplasm] | several | - | - | -
r_1490_14_fwd_complex_formation | KLMA_50327_folding [cell envelope] → r 1490 14 fwd complex [cytoplasm] | several | - | - | -
r_1490_14_rvs_complex_formation | KLMA_50327_folding [cell envelope] → r 1490 14 rvs complex [cytoplasm] | several | - | - | -
r_1492_7_fwd_complex_formation | KLMA_50327_folding [cell envelope] → r 1492 7 fwd complex [cytoplasm] | several | - | - | -
r_1492_7_rvs_complex_formation | KLMA_50327_folding [cell envelope] → r 1492 7 rvs complex [cytoplasm] | several | - | - | -
r_1493_12_fwd_complex_formation | KLMA_50327_folding [cell envelope] → r 1493 12 fwd complex [cytoplasm] | several | - | - | -
r_1493_12_rvs_complex_formation | KLMA_50327_folding [cell envelope] → r 1493 12 rvs complex [cytoplasm] | several | - | - | -
r_1494_12_fwd_complex_formation | KLMA_50327_folding [cell envelope] → r 1494 12 fwd complex [cytoplasm] | several | - | - | -
r_1494_12_rvs_complex_formation | KLMA_50327_folding [cell envelope] → r 1494 12 rvs complex [cytoplasm] | several | - | - | -